cobalamin salvage (eukaryotic) in Nostoc punctiforme
Subsystem of Nostoc-punctiforme (paromita98/RECONSTRUCTION-OF-GENOME-SCALE-METABOLIC-MODEL), a genome-scale metabolic model of Nostoc punctiforme. It holds 4 reactions.

1. ATP:cob(I)yrinic acid-a,c-diamide Cobeta-adenosyltransferase (rxn03535_c0), EC 2.5.1.17
   ATP + Cob(I)yrinate diamide ⇌ Triphosphate + Adenosyl cobyrinate diamide  (cytosol)

2. ATP:cobinamide Cobeta-adenosyltransferase (rxn05029_c0), EC 2.5.1.17
   ATP + Cobinamide ⇌ Triphosphate + Adenosyl cobinamide  (cytosol)

3. ATP:cob(I)alamin Co-beta-adenosyltransferase (rxn08194_c0), EC 2.5.1.17
   ATP + Cbl ⇌ Triphosphate + Calomide  (cytosol)

4. cob(I)alamin adenosyltransferase (rxn10091_c0), EC 2.5.1.17
   H2O + ATP + Cbl → PPi + Phosphate + H+ + Calomide  (cytosol)